Path2Models BMID000000141405: Atrazine degradation
Organism: Acinetobacter baumannii (strain AYE)
2 reactions and 9 genes.
The model assigns no subsystems; reactions are grouped by the KEGG pathway of their KEGG reaction, so a group may be only a fragment of its pathway. Arrows are two-way because the pipeline did not curate directions.

reaction | equation | compartment | EC | gene rule | PMID
MNXR5297_i: Urea amidohydrolase | 2 H(+) + urea + H2O <-> CO(2) + 2 NH4(+) | intracellular | 3.5.1.5 | ABAYE2776 or ABAYE2777 or ABAYE2778 or MetaCyc_GJXF_2675_MONOMER or MetaCyc_GJXF_2676_MONOMER or MetaCyc_GJXF_2677_MONOMER | -
MNXR681_i: urea-1-carboxylate amidohydrolase | 3 H(+) + urea-1-carboxylate + H2O <-> 2 CO(2) + 2 NH4(+) | intracellular | 3.5.1.54 | ABAYE2422 or MetaCyc_GJXF_2338_MONOMER or MetaCyc_GJXF_2350_MONOMER | -

Genes: ABAYE2776, ABAYE2777, ABAYE2778, MetaCyc_GJXF_2675_MONOMER, MetaCyc_GJXF_2676_MONOMER, MetaCyc_GJXF_2677_MONOMER, ABAYE2422, MetaCyc_GJXF_2338_MONOMER, MetaCyc_GJXF_2350_MONOMER